L-serine degradation in Phenylobacterium zucineum
Subsystem of Phenylobacterium-zucineum (paromita98/RECONSTRUCTION-OF-GENOME-SCALE-METABOLIC-MODEL), a genome-scale metabolic model of Phenylobacterium zucineum. It holds 3 reactions.

1. L-serine ammonia-lyase, EC 4.3.1.17, 4.2.1.13
   L-Serine → Pyruvate + NH3  (cytosol)

2. L-Serine hydro-lyase (deaminating), EC 4.3.1.17, 4.2.1.13
   L-Serine ⇌ H2O + Dehydroalanine  (cytosol)

3. 2-Aminoacrylate aminohydrolase, EC 4.3.1.17, 4.2.1.13
   H2O + Dehydroalanine → Pyruvate + NH3  (cytosol)